SRR9275024.asm1 (Gibbons-Lab/2021_microbiome_course_data): Cofactor and Prosthetic Group Biosynthesis
Organism: an organism or community that the file does not name
102 reactions and 71 genes.
The model file names no subsystems; reactions are grouped by the subsystem or pathway that their identifiers have in BiGG, VMH, KEGG or MetaCyc, so a group may be only a fragment of its pathway.

1. 4-amino-4-deoxychorismate synthase, EC 2.6.1.85
   Chorismate + L-Glutamine -> 4-amino-4-deoxychorismate + L-Glutamate  (cytosol)
   Genes: k141_33_24 or k141_7_25 or (k141_33_24 and k141_7_25)

2. 4-aminobenzoate synthase, EC 4.1.3.38
   4-amino-4-deoxychorismate -> 4-Aminobenzoate + H+ + Pyruvate  (cytosol)
   Genes: k141_7_25

3. Dihydropteroate synthase, EC 2.5.1.15
   4-Aminobenzoate + 6-hydroxymethyl-dihydropterin pyrophosphate -> Dihydropteroate + Diphosphate  (cytosol)
   Genes: k141_14_38

4. Dihydrofolate synthase, EC 6.3.2.12, 6.3.2.17
   ATP + Dihydropteroate + L-Glutamate -> ADP + 7,8-Dihydrofolate + H+ + Phosphate  (cytosol)
   Genes: k141_17_17

5. Dihydrofolate reductase, EC 1.5.1.3
   7,8-Dihydrofolate + H+ + NADPH <-> NADP+ + 5,6,7,8-Tetrahydrofolate  (cytosol)
   Genes: k141_14_18 or k141_14_19 or k141_14_38

6. 1-deoxy-D-xylulose 5-phosphate synthase, EC 2.2.1.7
   Glyceraldehyde 3-phosphate + H+ + Pyruvate -> CO2 + 1-deoxy-D-xylulose 5-phosphate  (cytosol)
   Genes: k141_74_40

7. 1-deoxy-D-xylulose reductoisomerase, EC 1.1.1.267
   1-deoxy-D-xylulose 5-phosphate + H+ + NADPH -> 2-C-methyl-D-erythritol 4-phosphate + NADP+  (cytosol)
   Genes: k141_53_35

8. 2-C-methyl-D-erythritol 4-phosphate cytidylyltransferase, EC 2.7.7.60
   2-C-methyl-D-erythritol 4-phosphate + CTP + H+ -> 4-(cytidine 5'-diphospho)-2-C-methyl-D-erythritol + Diphosphate  (cytosol)
   Genes: k141_50_41

9. 4-(cytidine 5'-diphospho)-2-C-methyl-D-erythritol kinase, EC 2.7.1.148
   4-(cytidine 5'-diphospho)-2-C-methyl-D-erythritol + ATP -> 2-phospho-4-(cytidine 5'-diphospho)-2-C-methyl-D-erythritol + ADP + H+  (cytosol)
   Genes: k141_65_15

10. 2-C-methyl-D-erythritol 2,4-cyclodiphosphate synthase, EC 4.6.1.12
   2-phospho-4-(cytidine 5'-diphospho)-2-C-methyl-D-erythritol -> 2-C-methyl-D-erythritol 2,4-cyclodiphosphate + CMP  (cytosol)
   Genes: k141_13_49

11. 2C-methyl-D-erythritol 2,4 cyclodiphosphate dehydratase
   2-C-methyl-D-erythritol 2,4-cyclodiphosphate + NADH -> 1-hydroxy-2-methyl-2-(E)-butenyl 4-diphosphate + H2O + NAD+  (cytosol)
   Genes: k141_53_34

12. 1-hydroxy-2-methyl-2-(E)-butenyl 4-diphosphate reductase (dmpp), EC 1.17.1.2
   1-hydroxy-2-methyl-2-(E)-butenyl 4-diphosphate + H+ + NADH -> Dimethylallyl diphosphate + H2O + NAD+  (cytosol)
   Genes: k141_13_54 or k141_17_9

13. Dimethylallyltranstransferase, EC 2.5.1.1
   Dimethylallyl diphosphate + Isopentenyl diphosphate -> Geranyl diphosphate + Diphosphate  (cytosol)
   Genes: k141_56_58

14. Geranyltranstransferase, EC 2.5.1.10
   Geranyl diphosphate + Isopentenyl diphosphate -> Farnesyl diphosphate + Diphosphate  (cytosol)
   Genes: k141_53_31 or k141_56_58

15. Octaprenyl pyrophosphate synthase, EC 2.5.1.90
   Farnesyl diphosphate + 5 Isopentenyl diphosphate -> All-trans-Octaprenyl diphosphate + 5 Diphosphate  (cytosol)
   Genes: k141_56_58

16. 1,4-dihydroxy-2-naphthoate octaprenyltransferase
   1,4-Dihydroxy-2-naphthoate + All-trans-Octaprenyl diphosphate -> 2-Demethylmenaquinone 8 + CO2 + H+ + Diphosphate  (cytosol)
   Genes: k141_14_7

17. 1,4-dihydroxy-2-naphthoate octaprenyltransferase, EC 2.5.1.74
   1,4-Dihydroxy-2-naphthoate + H+ + All-trans-Octaprenyl diphosphate -> 2-Demethylmenaquinol 8 + CO2 + Diphosphate  (cytosol)
   Genes: k141_14_7

18. Hydroxybenzoate octaprenyltransferase, EC 2.5.1.39
   4-Hydroxybenzoate + All-trans-Octaprenyl diphosphate -> 3-Octaprenyl-4-hydroxybenzoate + Diphosphate  (cytosol)

19. Octaprenyl-hydroxybenzoate decarboxylase, EC 4.1.1.98
   3-Octaprenyl-4-hydroxybenzoate + H+ -> 2-Octaprenylphenol + CO2  (cytosol)

20. 2-Octaprenylphenol hydroxylase
   2-Octaprenylphenol + 0.5 O2 -> 2-Octaprenyl-6-hydroxyphenol  (cytosol)
   Genes: k141_49_112

21. Undecaprenyl diphosphate synthase, EC 2.5.1.31
   Farnesyl diphosphate + 8 Isopentenyl diphosphate + H+ -> 8 Diphosphate + Undecaprenyl diphosphate  (cytosol)
   Genes: k141_53_31

22. 1-hydroxy-2-methyl-2-(E)-butenyl 4-diphosphate reductase (ipdp), EC 1.17.1.2
   1-hydroxy-2-methyl-2-(E)-butenyl 4-diphosphate + H+ + NADH -> H2O + Isopentenyl diphosphate + NAD+  (cytosol)
   Genes: k141_13_54 or k141_17_9

23. Thiazole phosphate synthesis
   ATP + L-Cysteine + 1-deoxy-D-xylulose 5-phosphate + L-Tyrosine -> 4-Hydroxy-benzyl alcohol + 4-Methyl-5-(2-phosphoethyl)-thiazole + L-Alanine + AMP + CO2 + H2O + H+ + Diphosphate  (cytosol)
   Genes: k141_56_10 or k141_70_10 or k141_70_11 or (k141_56_10 and k141_70_10) or (k141_56_10 and k141_70_11) or (k141_70_10 and k141_70_11) or (k141_56_10 and k141_70_10 and k141_70_11)

24. Thiamine-phosphate diphosphorylase, EC 2.5.1.3
   2-Methyl-4-amino-5-hydroxymethylpyrimidine diphosphate + 4-Methyl-5-(2-phosphoethyl)-thiazole + H+ -> Diphosphate + Thiamin monophosphate  (cytosol)
   Genes: k141_53_17 or k141_53_19

25. Thiamine-phosphate kinase, EC 2.7.4.16
   ATP + Thiamin monophosphate -> ADP + Thiamine diphosphate  (cytosol)

26. Thiamin pyrophosphatase, EC 3.6.1.-, 3.6.1.15
   H2O + Thiamine diphosphate -> H+ + Phosphate + Thiamin monophosphate  (cytosol)
   Genes: k141_36_26

27. Alanine transaminase
   L-Alanine + Pyridoxal 5'-phosphate -> Pyridoxamine 5'-phosphate + Pyruvate  (cytosol)
   Genes: k141_13_14

28. Hypothetical enyme, EC 3.1.3.74
   H2O + Pyridoxamine 5'-phosphate -> Phosphate + Pyridoxamine  (cytosol)

29. Pyridoxamine kinase, EC 2.7.1.35
   ATP + Pyridoxamine -> ADP + H+ + Pyridoxamine 5'-phosphate  (cytosol)
   Genes: k141_71_31

30. Glutamyl-tRNA synthetase, EC 6.1.1.17, 6.1.1.24
   ATP + L-Glutamate + TRNA (Glu) -> AMP + L-Glutamyl-tRNA(Glu) + Diphosphate  (cytosol)
   Genes: k141_49_80

31. Glutamyl-tRNA reductase, EC 1.2.1.70
   L-Glutamyl-tRNA(Glu) + H+ + NADPH -> L-Glutamate 1-semialdehyde + NADP+ + TRNA (Glu)  (cytosol)

32. Glutamate-1-semialdehyde aminotransferase, EC 5.4.3.8
   L-Glutamate 1-semialdehyde <-> 5-Amino-4-oxopentanoate  (cytosol)
   Genes: k141_46_6

33. Porphobilinogen synthase, EC 4.2.1.24
   2 5-Amino-4-oxopentanoate -> 2 H2O + H+ + Porphobilinogen  (cytosol)

34. Pyridoxal 5-phosphate synthase, EC 4.3.3.6
   Glyceraldehyde 3-phosphate + L-Glutamine + D-Ribulose 5-phosphate <-> L-Glutamate + 3 H2O + H+ + Phosphate + Pyridoxal 5'-phosphate  (cytosol)
   Genes: k141_74_27 or (k141_74_27 and k141_74_28)

35. D-alanine transaminase
   D-Alanine + Pyridoxal 5'-phosphate -> Pyridoxamine 5'-phosphate + Pyruvate  (cytosol)
   Genes: k141_13_14

36. Pyridoxal 5-phosphate phosphatase, EC 3.1.3.74
   H2O + Pyridoxal 5'-phosphate -> Phosphate + Pyridoxal  (cytosol)
   Genes: k141_25_26

37. 4-amino-2-methyl-5-phosphomethylpyrimidine synthetase
   5-amino-1-(5-phospho-D-ribosyl)imidazole + H2O + NAD+ -> 4-Amino-2-methyl-5-phosphomethylpyrimidine + 2 Formate + 3 H+ + NADH  (cytosol)
   Genes: k141_53_17

38. Phosphomethylpyrimidine kinase, EC 2.7.4.7
   4-Amino-2-methyl-5-phosphomethylpyrimidine + ATP -> 2-Methyl-4-amino-5-hydroxymethylpyrimidine diphosphate + ADP  (cytosol)
   Genes: k141_53_19 or k141_71_31

39. 5-amino-6-(5-phosphoribosylamino)uracil reductase, EC 1.1.1.193
   5-Amino-6-(5'-phosphoribosylamino)uracil + H+ + NADPH -> 5-Amino-6-(5'-phosphoribitylamino)uracil + NADP+  (cytosol)
   Genes: k141_65_46

40. Pyrimidine phosphatase, EC 3.1.3.-, 3.1.3.104
   5-Amino-6-(5'-phosphoribitylamino)uracil + H2O -> 4-(1-D-Ribitylamino)-5-aminouracil + Phosphate  (cytosol)

41. Riboflavin synthase, EC 2.5.1.78, 2.5.1.9
   4-(1-D-Ribitylamino)-5-aminouracil + 3,4-dihydroxy-2-butanone 4-phosphate -> 6,7-Dimethyl-8-(1-D-ribityl)lumazine + 2 H2O + Phosphate  (cytosol)

42. Riboflavin synthase, EC 2.5.1.9
   2 6,7-Dimethyl-8-(1-D-ribityl)lumazine -> 4-(1-D-Ribitylamino)-5-aminouracil + Riboflavin C17H20N4O6  (cytosol)

43. Riboflavin kinase, EC 2.7.1.26
   ATP + Riboflavin C17H20N4O6 -> ADP + FMN C17H19N4O9P + H+  (cytosol)
   Genes: k141_61_88

44. FMN adenylyltransferase, EC 2.7.7.2
   ATP + FMN C17H19N4O9P + H+ -> FAD + Diphosphate  (cytosol)
   Genes: k141_61_88

45. FMN reductase, EC 1.5.1.-, 1.5.1.38, 1.5.1.39
   FMN C17H19N4O9P + H+ + NADPH -> Reduced FMN + NADP+  (cytosol)

46. L-aspartate oxidase
   L-Aspartate + Ubiquinone-8 -> H+ + Iminoaspartate + Ubiquinol-8  (cytosol)
   Genes: k141_56_8

47. Quinolinate synthase, EC 2.5.1.72
   Dihydroxyacetone phosphate + Iminoaspartate -> 2 H2O + Phosphate + Quinolinate  (cytosol)
   Genes: k141_56_7

48. Nicotinate-nucleotide diphosphorylase (carboxylating), EC 2.4.2.19
   2 H+ + 5-Phospho-alpha-D-ribose 1-diphosphate + Quinolinate -> CO2 + Nicotinate D-ribonucleotide + Diphosphate  (cytosol)
   Genes: k141_56_9

49. L-aspartate oxidase
   L-Aspartate + Menaquinone 8 -> H+ + Iminoaspartate + Menaquinol 8  (cytosol)
   Genes: k141_56_8

50. L-aspartate oxidase, EC 1.5.99
   L-Aspartate + Fumarate -> H+ + Iminoaspartate + Succinate  (cytosol)
   Genes: k141_56_8

51. L-aspartate oxidase, EC 1.4.3.16
   L-Aspartate + O2 -> Hydrogen peroxide + H+ + Iminoaspartate  (cytosol)
   Genes: k141_56_8

52. 3,4-Dihydroxy-2-butanone-4-phosphate synthase, EC 4.1.99.12
   D-Ribulose 5-phosphate -> 3,4-dihydroxy-2-butanone 4-phosphate + Formate  (cytosol)

53. 1-Deoxy-D-xylulose kinase, EC 2.7.1
   ATP + 1-deoxy-D-xylulose -> ADP + 1-deoxy-D-xylulose 5-phosphate + H+  (cytosol)
   Genes: k141_14_71

54. Erythrose 4-phosphate dehydrogenase, EC 1.2.1.72
   D-Erythrose 4-phosphate + H2O + NAD+ <-> 4-Phospho-D-erythronate + 2 H+ + NADH  (cytosol)
   Genes: k141_17_7

55. Erythronate 4-phosphate (4per) dehydrogenase, EC 1.1.1.290
   4-Phospho-D-erythronate + NAD+ <-> H+ + NADH + 2-Oxo-3-hydroxy-4-phosphobutanoate  (cytosol)
   Genes: k141_17_50

56. R01195
   Reduced ferredoxin + H+ + NADP+ -> Oxidized ferredoxin + NADPH  (cytosol)
   Genes: k141_49_4

57. GDP diphosphokinase, EC 2.7.6.5
   ATP + GDP -> AMP + H+ + Guanosine 3',5'-bis(diphosphate)  (cytosol)
   Genes: k141_56_38 or k141_56_71

58. Guanosine-3',5'-bis(diphosphate) 3'-diphosphatase, EC 3.1.7.2
   H2O + Guanosine 3',5'-bis(diphosphate) -> GDP + Diphosphate  (cytosol)
   Genes: k141_56_38 or k141_56_71

59. Glutathione oxidoreductase, EC 1.8.1.7
   Oxidized glutathione + H+ + NADPH <-> 2 Reduced glutathione + NADP+  (cytosol)
   Genes: k141_61_95

60. Glutathione hydralase (periplasmic), EC 3.4.19.13
   Reduced glutathione + H2O -> Cys Gly + L-Glutamate  (periplasm)

61. GTP cyclohydrolase I, EC 3.5.4.16
   GTP + H2O -> 2-Amino-4-hydroxy-6-(erythro-1,2,3-trihydroxypropyl)dihydropteridine triphosphate + Formate + H+  (cytosol)
   Genes: k141_14_37

62. Dihydroneopterin triphosphate pyrophosphatase, EC 3.6.1.67
   2-Amino-4-hydroxy-6-(erythro-1,2,3-trihydroxypropyl)dihydropteridine triphosphate + H2O -> Dihydroneopterin monophosphate + H+ + Diphosphate  (cytosol)
   Genes: k141_31_60 or k141_65_40 or k141_74_18 or k141_7_8

63. Dihydroneopterin monophosphate dephosphorylase, EC 3.6.1.-
   Dihydroneopterin monophosphate + H2O -> Dihydroneopterin + Phosphate  (cytosol)
   Genes: k141_31_60 or k141_65_40 or k141_74_18

64. Dihydroneopterin aldolase reversible, EC 4.1.2.25
   Dihydroneopterin <-> 6-hydroxymethyl dihydropterin + Glycolaldehyde  (cytosol)
   Genes: k141_14_39

65. 6-hydroxymethyl-dihydropterin pyrophosphokinase, EC 2.7.6.3
   6-hydroxymethyl dihydropterin + ATP -> 6-hydroxymethyl-dihydropterin pyrophosphate + AMP + H+  (cytosol)
   Genes: k141_14_38

66. GTP diphosphokinase, EC 2.7.6.5
   ATP + GTP -> AMP + Guanosine 3'-diphosphate 5'-triphosphate + H+  (cytosol)
   Genes: k141_56_38 or k141_56_71

67. Guanosine 3'-diphosphate 5'-triphosphate 3'-diphosphatase, EC 3.1.7.2
   Guanosine 3'-diphosphate 5'-triphosphate + H2O -> GTP + Diphosphate  (cytosol)
   Genes: k141_56_71

68. Guanosine-5'-triphosphate,3'-diphosphate diphosphatase, EC 3.6.1.11, 3.6.1.40
   Guanosine 3'-diphosphate 5'-triphosphate + H2O -> H+ + Phosphate + Guanosine 3',5'-bis(diphosphate)  (cytosol)
   Genes: k141_13_27 or k141_14_105

69. Hydroxyethylthiazole kinase, EC 2.7.1.50
   4-Methyl-5-(2-hydroxyethyl)-thiazole + ATP -> 4-Methyl-5-(2-phosphoethyl)-thiazole + ADP + H+  (cytosol)
   Genes: k141_53_16

70. Hydroxymethylpyrimidine kinase (ATP), EC 2.7.1.49
   4-Amino-5-hydroxymethyl-2-methylpyrimidine + ATP -> 4-Amino-2-methyl-5-phosphomethylpyrimidine + ADP + H+  (cytosol)
   Genes: k141_53_19

71. Isochorismate synthase, EC 5.4.4.2
   Chorismate <-> Isochorismate  (cytosol)

72. Lipoyl-adenylate protein ligase
   Lipoyl-AMP -> AMP + Lipoate (protein bound)  (cytosol)
   Genes: k141_16_22

73. L threonine kinase, EC 2.7.1.177
   ATP + L-Threonine -> ADP + H+ + L-Threonine O-3-phosphate  (cytosol)
   Genes: k141_53_152 or k141_7_24

74. NAD diphosphatase, EC 3.6.1.22, 3.6.1.9
   H2O + NAD+ -> AMP + 2 H+ + NMN  (cytosol)
   Genes: k141_16_17 or k141_53_77

75. Nicotinamide-nucleotide adenylyltransferase, EC 2.7.7.1, 2.7.7.18
   ATP + H+ + NMN -> NAD+ + Diphosphate  (cytosol)
   Genes: k141_13_17

76. NAD kinase, EC 2.7.1.23
   ATP + NAD+ -> ADP + H+ + NADP+  (cytosol)
   Genes: k141_13_5

77. NAD synthase (nh3), EC 6.3.1.5, 6.3.5.1
   ATP + Deamino-NAD+ + Ammonium -> AMP + H+ + NAD+ + Diphosphate  (cytosol)
   Genes: k141_71_11

78. Nicotinic acid mononucleotide pyrophosphorylase, EC 6.3.4.21
   ATP + H2O + Nicotinate + 5-Phospho-alpha-D-ribose 1-diphosphate -> ADP + Nicotinate D-ribonucleotide + Phosphate + Diphosphate  (cytosol)
   Genes: k141_50_1

79. PDBL_3
   Dihydroxyacetone phosphate + L-Glutamine + D-Ribulose 5-phosphate -> L-Glutamate + 3 H2O + H+ + Phosphate + Pyridoxal 5'-phosphate  (cytosol)
   Genes: k141_74_27 and k141_74_28

80. PDBL_4
   Dihydroxyacetone phosphate + L-Glutamine + Alpha-D-Ribose 5-phosphate -> L-Glutamate + 3 H2O + H+ + Phosphate + Pyridoxal 5'-phosphate  (cytosol)
   Genes: k141_74_27 and k141_74_28

81. Phosphopantothenoylcysteine decarboxylase, EC 4.1.1.36
   N-((R)-4-Phosphopantothenoyl)-L-cysteine + H+ -> CO2 + Pantetheine 4'-phosphate  (cytosol)

82. Pantetheine-phosphate adenylyltransferase, EC 2.7.7.3
   ATP + H+ + Pantetheine 4'-phosphate -> Dephospho-CoA + Diphosphate  (cytosol)
   Genes: k141_50_6

83. Dephospho-CoA kinase, EC 2.7.1.24
   ATP + Dephospho-CoA -> ADP + CoA + H+  (cytosol)
   Genes: k141_13_55

84. O-succinylbenzoate-CoA synthase, EC 4.2.1.113
   2-Succinyl-6-hydroxy-2,4-cyclohexadiene-1-carboxylate -> H2O + O-Succinylbenzoate  (cytosol)

85. O-succinylbenzoate-CoA ligase, EC 6.2.1.26
   ATP + CoA + O-Succinylbenzoate -> AMP + Diphosphate + O-Succinylbenzoyl-CoA  (cytosol)
   Genes: k141_25_163

86. Naphthoate synthase, EC 4.1.3.36
   O-Succinylbenzoyl-CoA -> CoA + 1,4-Dihydroxy-2-naphthoate  (cytosol)

87. Tyrosine lyase, EC 4.1.99.19
   S-Adenosyl-L-methionine + NADPH + L-Tyrosine -> P-Cresol + 5'-Deoxyadenosine + Dehydroglycine + H+ + L-Methionine + NADP+  (cytosol)
   Genes: k141_70_11

88. 5'-deoxyadenosine nuclosidase
   5'-Deoxyadenosine + H2O -> 5'-deoxyribose + Adenine  (cytosol)
   Genes: k141_50_35

89. Uroporphyrinogen-III synthase, EC 4.2.1.75
   Hydroxymethylbilane -> H2O + Uroporphyrinogen III  (cytosol)

90. Uroporphyrinogen decarboxylase (uroporphyrinogen III), EC 4.1.1.37
   4 H+ + Uroporphyrinogen III -> 4 CO2 + Coproporphyrinogen III  (cytosol)

91. Coproporphyrinogen oxidase (O2 required), EC 1.3.3.3
   Coproporphyrinogen III + 2 H+ + O2 -> 2 CO2 + 2 H2O + Protoporphyrinogen IX  (cytosol)
   Genes: k141_25_45

92. Protoporphyrinogen oxidase (aerobic), EC 1.3.3.4
   1.5 O2 + Protoporphyrinogen IX -> 3 H2O + Protoporphyrin  (cytosol)

93. Ferrochelatase, EC 4.99.1.1
   Fe2+ + Protoporphyrin -> 2 H+ + Protoheme  (cytosol)

94. Oxygen Independent coproporphyrinogen-III oxidase, EC 1.3.98.3, 1.3.99.22
   2 S-Adenosyl-L-methionine + Coproporphyrinogen III -> 2 CO2 + 2 5'-Deoxyadenosine + 2 L-Methionine + Protoporphyrinogen IX  (cytosol)
   Genes: k141_25_45

95. 3-methyl-2-oxobutanoate hydroxymethyltransferase, EC 2.1.2.11
   3-Methyl-2-oxobutanoate + H2O + 5,10-Methylenetetrahydrofolate -> 2-Dehydropantoate + 5,6,7,8-Tetrahydrofolate  (cytosol)

96. 2-dehydropantoate 2-reductase, EC 1.1.1.169
   2-Dehydropantoate + H+ + NADPH -> NADP+ + (R)-Pantoate  (cytosol)
   Genes: k141_49_22 or k141_49_23

97. Pantothenate synthase, EC 6.3.2.1
   Beta-Alanine + ATP + (R)-Pantoate -> AMP + H+ + (R)-Pantothenate + Diphosphate  (cytosol)
   Genes: k141_8_75

98. Pantothenate kinase, EC 2.7.1.33
   ATP + (R)-Pantothenate -> D-4'-Phosphopantothenate + ADP + H+  (cytosol)
   Genes: k141_74_9

99. 4-Hydroxy-L-threonine kinase, EC 2.7.1
   4-Hydroxy-L-threonine + ATP -> ADP + H+ + O-Phospho-4-hydroxy-L-threonine  (cytosol)

100. 4-Hydroxy-L-threonine synthase, EC 4.2.3.1
   H2O + O-Phospho-4-hydroxy-L-threonine -> 4-Hydroxy-L-threonine + Phosphate  (cytosol)
   Genes: k141_13_13

101. Pyridoxine 5-phosphate phosphatase, EC 3.1.3.74
   H2O + Pyridoxine 5'-phosphate -> Phosphate + Pyridoxine  (cytosol)
   Genes: k141_25_26

102. Pyridoxine kinase, EC 2.7.1.35
   ATP + Pyridoxine -> ADP + H+ + Pyridoxine 5'-phosphate  (cytosol)
   Genes: k141_71_31

Genes: k141_13_13, k141_50_35, k141_7_25, k141_33_24, k141_13_14, k141_53_17, k141_65_46, k141_56_8, k141_65_15, k141_25_45, k141_14_18, k141_14_19, k141_14_38, k141_17_17, k141_14_7, k141_14_39, k141_56_58, k141_13_54, k141_17_9, k141_31_60, k141_65_40, k141_74_18, k141_7_8, k141_13_55, k141_49_22, k141_49_23, k141_53_35, k141_74_40, k141_14_71, k141_17_7, k141_61_88, k141_49_4, k141_46_6, k141_56_38, k141_56_71, k141_49_80, k141_53_31, k141_61_95, k141_14_37, k141_13_27, k141_14_105, k141_53_16, k141_53_19, k141_16_22, k141_53_152, k141_7_24, k141_53_34, k141_13_49, k141_50_41, k141_16_17, k141_53_77, k141_13_5, k141_71_11, k141_50_1, k141_13_17, k141_56_9, k141_49_112, k141_8_75, k141_74_27, k141_74_28, k141_25_26, k141_17_50, k141_71_31, k141_74_9, k141_50_6, k141_56_7, k141_25_163, k141_36_26, k141_56_10, k141_70_10, k141_70_11